thiamine salvage II in an organism that the file does not name
Subsystem of halo_metacycmodel_50 (Halo-GEM), a genome-scale metabolic model of an organism that the file does not name. It holds 3 reactions and 4 genes.

reaction | equation | compartment | EC | gene rule | PMID
hydroxyethylthiazole kinase | ATP + 5-(2-hydroxyethyl)-4-methylthiazole → ADP + H+ + 4-methyl-5-(2-phosphooxyethyl)thiazole | system | 2.7.1.50 | g2153 | -
TMP diphosphorylase;thiamine-phosphate diphosphorylase;thiamine monophosphate pyrophosphorylase;thiamine phosphate synthase | 4-amino-2-methyl-5-(diphosphooxymethyl)pyrimidine + H+ + 4-methyl-5-(2-phosphooxyethyl)thiazole → diphosphate + thiamine phosphate | system | 2.5.1.3 | g1907 or g2152 | -
thiamine-monophosphate kinase;thiamine monophosphate kinase | ATP + thiamine phosphate → ADP + thiamine diphosphate | system | 2.7.4.16 | g0629 | -

Genes: g2153, g1907, g2152, g0629